iEKO11_1354 (pascalaldo/bigg_models_data): Lysine metabolism
Organism: an organism or community that the file does not name
3 reactions and 3 genes.
The model file names no subsystems; reactions are grouped by the subsystem or pathway that their identifiers have in BiGG, VMH, KEGG or MetaCyc, so a group may be only a fragment of its pathway.

- 2 H2O + NAD+ + Piperideine => 5-Aminopentanoate + H+ + NADH in the cytosol. Piperideine dehydrogenase (EC 1.5.1), encoded by EKO11_0594.
- H2O + NAD+ + 5-Oxopentanoate <=> Glutarate + 2 H+ + NADH in the cytosol. glutarate-semialdehyde:NAD+ oxidoreductase (EC 1.2.1.20), encoded by EKO11_1110.
- ATP + CoA + Glutarate => ADP + Glutaryl-CoA + Phosphate in the cytosol. glutaryl-CoA synthetase (EC 6.2.1.6), encoded by EKO11_3151.